Path2Models BMID000000141762: Ubiquinone and other terpenoid-quinone biosynthesis
Organism: Chlorobium phaeobacteroides (strain BS1)
15 reactions and 15 genes.
The model assigns no subsystems; reactions are grouped by the KEGG pathway of their KEGG reaction, so a group may be only a fragment of its pathway. Arrows are two-way because the pipeline did not curate directions.

reaction | equation | compartment | EC | gene rule | PMID
4-(2-carboxyphenyl)-4-oxobutanoyl-CoA dehydratase (cyclizing) | H2O + 1,4-dihydroxy-2-naphthoyl-CoA(4-) ⇌ H(+) + 4-(2'-carboxyphenyl)-4-oxobutyryl-CoA | intracellular | 4.1.3.36 | Cphamn1_2077 or MetaCyc_GHME_2129_MONOMER | -
O-Succinylbenzoate:CoA ligase (AMP-forming) | diphosphate(3-) + AMP + 4-(2'-carboxyphenyl)-4-oxobutyryl-CoA ⇌ CoA + 2-succinatobenzoate + ATP | intracellular | 6.2.1.26 | Cphamn1_2079 or MetaCyc_GHME_2131_MONOMER | -
(1R,6R)-6-hydroxy-2-succinylcyclohexa-2,4-diene-1-carboxylate hydrolyase (2-succinylbenzoate-forming) | 2-succinatobenzoate + H2O ⇌ (1R,6R)-2-(3-carboxylatopropanoyl)-6-hydroxycyclohexa-2,4-diene-1-carboxylate | intracellular | 4.2.1.113 | Cphamn1_2078 or MetaCyc_GHME_2127_MONOMER | -
2-succinyl-6-hydroxy-2,4-cyclohexadiene-1-carboxylate synthase | (1R,6R)-2-(3-carboxylatopropanoyl)-6-hydroxycyclohexa-2,4-diene-1-carboxylate + pyruvate ⇌ 2-succinyl-5-enolpyruvyl-6-hydroxy-3-cyclohexene-1-carboxylate | intracellular | 4.2.99.20 | Cphamn1_2076 or MetaCyc_GHME_2127_MONOMER | -
2-succinyl-5-enolpyruvyl-6-hydroxy-3-cyclohexene-1-carboxylate synthase | H(+) + 2-oxoglutarate + isochorismate(2-) ⇌ CO(2) + 2-succinyl-5-enolpyruvyl-6-hydroxy-3-cyclohexene-1-carboxylate | intracellular | 2.2.1.9 | Cphamn1_2075 or MetaCyc_GHME_2127_MONOMER | -
all-trans-polyprenyl diphosphate:1,4-dihydroxy-2-naphthoate polyprenyltransferase | 1,4-dihydroxy-2-naphthoate + all-trans-Octaprenyl diphosphate ⇌ diphosphate(3-) + CO(2) + 2-Demethylmenaquinone | intracellular | 2.5.1.74 | Cphamn1_1732 | -
S-adenosyl-L-methione:demethylmenaquinone methyltransferase | H(+) + S-adenosyl-L-homocysteine + Menaquinone ⇌ S-adenosyl-L-methionine + 2-Demethylmenaquinone | intracellular | 2.1.1.163 | Cphamn1_0465 | -
R06859 | H(+) + Phylloquinone + S-adenosyl-L-homocysteine ⇌ S-adenosyl-L-methionine + demethylphylloquinone | intracellular | 2.1.1.163 | Cphamn1_0465 | -
R06858 | 1,4-dihydroxy-2-naphthoate + Phytyl diphosphate ⇌ diphosphate(3-) + CO(2) + demethylphylloquinone | intracellular | 2.5.1.- | Cphamn1_1732 | -
all-trans-octaprenyl-diphosphate:4-hydroxybenzoate 3-octaprenyltransferase | 4-hydroxybenzoate + all-trans-Octaprenyl diphosphate ⇌ diphosphate(3-) + 4-hydroxy-3-octaprenylbenzoate | intracellular | 2.5.1.-, 2.5.1.39 | MetaCyc_GHME_1541_MONOMER | -
R08774 | S-adenosyl-L-homocysteine + 2-Polyprenyl-3-methyl-6-methoxy-1,4-benzoquinone ⇌ S-adenosyl-L-methionine + 2-Polyprenyl-6-methoxy-1,4-benzoquinone | intracellular | 2.1.1.201 | Cphamn1_0465 | -
methyltransferase | H(+) + S-adenosyl-L-homocysteine + 2-Octaprenyl-3-methyl-6-methoxy-1,4-benzoquinone ⇌ S-adenosyl-L-methionine + 6-methoxy-2-octaprenyl-1,4-benzoquinone | intracellular | 2.1.1.163, 2.1.1.201 | Cphamn1_0465 | -
chorismate hydroxymutase | chorismate(2-) ⇌ isochorismate(2-) | intracellular | 5.4.4.2, 5.4.99.6 | Cphamn1_2074 or MetaCyc_GHME_2126_MONOMER | -
L-tyrosine:2-oxoglutarate aminotransferase | 2-oxoglutarate + L-tyrosine zwitterion ⇌ 3-(4-hydroxyphenyl)pyruvate + L-glutamate | intracellular | 2.6.1.1, 2.6.1.5, 2.6.1.57, 2.6.1.9 | Cphamn1_1110 or Cphamn1_1096 | -
1,4-dihydroxy-2-naphthoyl-CoA hydrolase | H2O + 1,4-dihydroxy-2-naphthoyl-CoA(4-) ⇌ H(+) + CoA + 1,4-dihydroxy-2-naphthoate | intracellular | 3.1.2.28 | - | -